One subsystem of 888050.3 (emmamglass/ProbioticsAndWomensHealth), a genome-scale metabolic model of Schaalia cardiffensis F0333: 5 reactions and 7 genes.
The model file names no subsystems; reactions are grouped by the subsystem or pathway that their identifiers have in BiGG, VMH, KEGG or MetaCyc, so a group may be only a fragment of its pathway.
The model names genes by KEGG entries, such as noa:BKM31_10665. These are probably homologs, not this organism's own genes.

reaction | equation | compartment | EC | gene rule | PMID
Myo-Inositol-1(Or 4)-Monophosphatase | Inositol 3-phosphate + H2O -> Phosphate + L-Inositol | cytosol | 3.1.3.25 | noa:BKM31_10665 | -
Dtdp-4-Dehydrorhamnose Reductase | dTDP-4-oxo-L-rhamnose + NADPH + H+ <-> dTDP-rhamnose + NADP | cytosol | 1.1.1.133 | aos:AXE84_07825 | -
Dttp:Alpha-D-Glucose-1-Phosphate Thymidylyltransferase | TTP + Glucose-1-phosphate <-> PPi + dTDPglucose | cytosol | 2.7.7.24 | soo:FBF35_07780 or xyl:ET495_09035 | -
Dtdp-Glucose 4,6-Dehydratase | dTDPglucose -> dTDP-4-oxo-6-deoxy-D-glucose + H2O | cytosol | 4.2.1.46 | srub:C2R22_13505 or amy:ADJ76_05275 | -
Hexokinase | ATP + D-Glucose <-> ADP + H+ + D-glucose-6-phosphate | cytosol | 2.7.1.1, 2.7.1.2 | soo:FBF35_02125 | -

Genes: srub:C2R22_13505, amy:ADJ76_05275, noa:BKM31_10665, aos:AXE84_07825, soo:FBF35_07780, xyl:ET495_09035, soo:FBF35_02125

Subsystem: Streptomycin biosynthesis